filtered-Reactions.tbl (DriesClose/Validation-PaRMMoSaHN): adenosine nucleotides degradation II
Organism: an organism or community that the file does not name
13 reactions and 5 genes.

1. Adenosine:phosphate alpha-D-ribosyltransferase (rxn01138_c0), EC 2.4.2.1
   Phosphate + Adenosine <-> Adenine + Ribose 1-phosphate  (cytosol)
   Genes: NOEMGP_01400
   KEGG R01561; MetaNetX MNXR103343

2. Deoxyadenosine:orthophosphate ribosyltransferase (rxn01859_c0), EC 2.4.2.1
   Phosphate + Deoxyadenosine <-> Adenine + deoxyribose-1-phosphate  (cytosol)
   Genes: NOEMGP_01400
   KEGG R02557; MetaNetX MNXR103344

3. Deoxyguanosine:orthophosphate ribosyltransferase (rxn01446_c0), EC 2.4.2.2, 2.4.2.4
   Phosphate + Deoxyguanosine <-> Guanine + deoxyribose-1-phosphate  (cytosol)
   Genes: NOEMGP_01400 or NOEMGP_05580
   KEGG R01969; MetaNetX MNXR103346

4. guanosine:phosphate alpha-D-ribosyltransferase (rxn01548_c0), EC 2.4.2.1
   Phosphate + Guanosine <-> Ribose 1-phosphate + Guanine  (cytosol)
   Genes: NOEMGP_01400
   KEGG R02147; MetaNetX MNXR103345

5. inosine:phosphate alpha-D-ribosyltransferase (rxn01358_c0), EC 2.4.2.1
   Phosphate + Inosine <-> Ribose 1-phosphate + HYXN  (cytosol)
   Genes: NOEMGP_01400
   KEGG R01863; MetaNetX MNXR103347

6. hypoxanthine:NAD+ oxidoreductase (rxn01297_c0), EC 1.17.1.4, 1.1.1.204
   H2O + NAD + HYXN <-> H+ + NADH + XAN  (cytosol)
   Genes: (NOEMGP_00290 or NOEMGP_00745) and NOEMGP_00735
   KEGG R01768; MetaNetX MNXR100747

7. xanthine:NAD+ oxidoreductase (rxn01522_c0), EC 1.17.1.4, 1.1.1.204
   H2O + NAD + XAN <-> H+ + NADH + Urate  (cytosol)
   Genes: NOEMGP_00290 or NOEMGP_00745
   KEGG R02103; MetaNetX MNXR105225

8. Deoxyinosine:orthophosphate ribosyltransferase (rxn01985_c0), EC 2.4.2.2, 2.4.2.4
   Phosphate + Deoxyinosine <-> HYXN + deoxyribose-1-phosphate  (cytosol)
   Genes: NOEMGP_01400 or NOEMGP_05580
   KEGG R02748; MetaNetX MNXR103348

9. deoxyuridine:orthophosphate 2-deoxy-D-ribosyltransferase (rxn01799_c0), EC 2.4.2.2, 2.4.2.4
   Phosphate + Deoxyuridine <-> Uracil + deoxyribose-1-phosphate  (cytosol)
   Genes: NOEMGP_01400 or NOEMGP_05580
   KEGG R02484; MetaNetX MNXR97818

10. purine-nucleoside:phosphate ribosyltransferase (rxn01684_c0), EC 2.4.2.1
   Phosphate + Nebularine <-> Ribose 1-phosphate + Purine  (cytosol)
   Genes: NOEMGP_01400
   KEGG R08368; MetaNetX MNXR103350

11. N-Ribosylnicotinamide:orthophosphate ribosyltransferase (rxn01646_c0), EC 2.4.2.1
   Phosphate + N-Ribosylnicotinamide -> H+ + Ribose 1-phosphate + Nicotinamide  (cytosol)
   Genes: NOEMGP_01400
   KEGG R02294; MetaNetX MNXR103048

12. Nicotinate D-ribonucleoside:orthophosphate ribosyltransferase (rxn01647_c0), EC 2.4.2.1
   Phosphate + Nicotinate D-ribonucleoside -> H+ + Ribose 1-phosphate + Niacin  (cytosol)
   Genes: NOEMGP_01400
   KEGG R02295; MetaNetX MNXR102011

13. Xanthosine:orthophosphate ribosyltransferase (rxn01649_c0), EC 2.4.2.1
   Phosphate + Xanthosine -> Ribose 1-phosphate + XAN  (cytosol)
   Genes: NOEMGP_01400
   KEGG R02297; MetaNetX MNXR103349